SRR9275121.asm1 (Gibbons-Lab/2021_microbiome_course_data): Lysine metabolism
Organism: an organism or community that the file does not name
4 reactions and 3 genes.
The model file names no subsystems; reactions are grouped by the subsystem or pathway that their identifiers have in BiGG, VMH, KEGG or MetaCyc, so a group may be only a fragment of its pathway.

1. L-aminoadipate-semialdehyde dehydrogenase (NADH), EC 1.2.1.31
   L 2 Aminoadipate 6 semialdehyde + H2O + NAD+ -> L 2 Aminoadipate + 2 H+ + NADH  (cytosol)

2. 2 aminoadipate transaminase, EC 2.6.1.39
   2 Oxoadipate + L-Glutamate <-> L 2 Aminoadipate + 2-Oxoglutarate  (cytosol)
   Genes: k141_34_45 or k141_50_34

3. Glutaryl-CoA synthetase, EC 6.2.1.6
   ATP + CoA + Glutarate -> ADP + Glutaryl-CoA mitochondria + Phosphate  (cytosol)
   Genes: k141_23_135

4. Glutaryl CoAdihydrolipoamide S succinyltransferase, EC 2.3.1.61
   S-Glutaryldihydrolipoamide + CoA <-> Dihydrolipoamide + Glutaryl-CoA mitochondria  (cytosol)